NP_bin_27_pep (JianfengLiu1/Biohydrogen_GEMs_iMeta): Valine, leucine, and isoleucine metabolism
Organism: an organism or community that the file does not name
16 reactions and 10 genes.
The model file names no subsystems; reactions are grouped by the subsystem or pathway that their identifiers have in BiGG, VMH, KEGG or MetaCyc, so a group may be only a fragment of its pathway.

- H+ + 2 Pyruvate -> (S)-2-Acetolactate + CO2 in the cytosol. Acetolactate synthase (EC 2.2.1.6), encoded by NP_bin_27_GM000688 or NP_bin_27_GM001986 or NP_bin_27_GM001987 or (NP_bin_27_GM000688 and NP_bin_27_GM001987) or (NP_bin_27_GM001986 and NP_bin_27_GM001987).
- (R)-2,3-Dihydroxy-3-methylbutanoate + Nicotinamide adenine dinucleotide phosphate <-> (S)-2-Acetolactate + H+ + Nicotinamide adenine dinucleotide phosphate - reduced in the cytosol. Ketol-acid reductoisomerase (2,3-dihydroxy-3-methylbutanoate) (EC 1.1.1.383, 1.1.1.86), encoded by NP_bin_27_GM000141.
- H2O + L-Isoleucine + Nicotinamide adenine dinucleotide <-> (S)-3-Methyl-2-oxopentanoate + H+ + Nicotinamide adenine dinucleotide - reduced + Ammonium in the cytosol. Valine dehydrogenase, no gene assigned.
- 2-Oxoglutarate + L-Isoleucine <-> (S)-3-Methyl-2-oxopentanoate + L-Glutamate in the cytosol. Isoleucine transaminase (EC 2.6.1.42), encoded by NP_bin_27_GM000190.
- 2-Oxoglutarate + L-Leucine <-> 4-Methyl-2-oxopentanoate + L-Glutamate in the cytosol. Leucine transaminase (EC 2.6.1.42, 2.6.1.6, 2.6.1.67), encoded by NP_bin_27_GM000190.
- 2-Oxoglutarate + L-Valine <-> 3-Methyl-2-oxobutanoate + L-Glutamate in the cytosol. Valine transaminase (EC 2.6.1.42, 2.6.1.6), encoded by NP_bin_27_GM000190.
- 3-Methyl-2-oxobutanoate + Acetyl-CoA + H2O -> 3-Carboxy-3-hydroxy-4-methylpentanoate + Coenzyme A + H+ in the cytosol. 2-isopropylmalate synthase (EC 2.3.3.13), encoded by NP_bin_27_GM000502 or NP_bin_27_GM001988.
- 2-Isopropylmaleate + H2O <-> 3-Carboxy-3-hydroxy-4-methylpentanoate in the cytosol. 2-isopropylmalate hydratase (EC 4.2.1.33), encoded by NP_bin_27_GM001950.
- 3-Carboxy-2-hydroxy-4-methylpentanoate + Nicotinamide adenine dinucleotide -> 3-Carboxy-4-methyl-2-oxopentanoate + H+ + Nicotinamide adenine dinucleotide - reduced in the cytosol. 3-isopropylmalate dehydrogenase (EC 1.1.1.85), no gene assigned.
- 3-Carboxy-4-methyl-2-oxopentanoate + H+ -> 4-Methyl-2-oxopentanoate + CO2 in the cytosol. 2-Oxo-4-methyl-3-carboxypentanoate decarboxylation (EC 1.1.1.85), spontaneous (no gene).
- 3-Carboxy-2-hydroxy-4-methylpentanoate <-> 2-Isopropylmaleate + H2O in the cytosol. 3-isopropylmalate dehydratase (EC 4.2.1.33), encoded by NP_bin_27_GM001950.
- 3-Methylbutanoic acid + ATP + Coenzyme A -> AMP + Isovaleryl-CoA + Diphosphate in the cytosol. Isovaleryl CoA synthetase, encoded by NP_bin_27_GM000692.
- L-Threonine -> 2-Oxobutanoate + Ammonium in the cytosol. L-threonine deaminase (EC 4.3.1.19), encoded by NP_bin_27_GM000886.
- 2-Oxobutanoate + H+ + Pyruvate -> (S)-2-Aceto-2-hydroxybutanoate + CO2 in the cytosol. 2-aceto-2-hydroxybutanoate synthase (EC 2.2.1.6), encoded by NP_bin_27_GM000688 or NP_bin_27_GM001986 or NP_bin_27_GM001987 or (NP_bin_27_GM000688 and NP_bin_27_GM001987) or (NP_bin_27_GM001986 and NP_bin_27_GM001987).
- (S)-2-Aceto-2-hydroxybutanoate + H+ + Nicotinamide adenine dinucleotide phosphate - reduced <-> (R)-2,3-Dihydroxy-3-methylpentanoate + Nicotinamide adenine dinucleotide phosphate in the cytosol. Ketol-acid reductoisomerase (2-Acetolactate) (EC 1.1.1.86), encoded by NP_bin_27_GM000141.
- (R)-2,3-Dihydroxy-3-methylbutanoate -> 3-Methyl-2-oxobutanoate + H2O in the cytosol. Dihydroxy-acid dehydratase (2,3-dihydroxy-3-methylbutanoate) (EC 4.2.1.9), no gene assigned.

Genes: NP_bin_27_GM000688, NP_bin_27_GM001986, NP_bin_27_GM001987, NP_bin_27_GM000190, NP_bin_27_GM001950, NP_bin_27_GM000502, NP_bin_27_GM001988, NP_bin_27_GM000692, NP_bin_27_GM000141, NP_bin_27_GM000886